Lactobacillus plantarum strain Nizo2262 (Tjmoutinho/Lactobacillus): Fructose and mannose metabolism
Organism: Lactiplantibacillus plantarum
9 reactions and 11 genes.
The model file names no subsystems; reactions are grouped by the subsystem or pathway that their identifiers have in BiGG, VMH, KEGG or MetaCyc, so a group may be only a fragment of its pathway.

- NAD + Sorbitol 6-phosphate <-> NADH + H+ + D-fructose-6-phosphate in the cytosol. D-sorbitol-6-phosphate:NAD 2-oxidoreductase (EC 1.1.1.140), encoded by 1590_._236_._peg_._496 or 1590_._236_._peg_._496.
- ATP + L-Fucose <-> ADP + H+ + L-Fucose 1-phosphate in the cytosol. ATP:6-deoxy-L-galactose 1-phosphotransferase (EC 2.7.1.52), encoded by 1590_._236_._peg_._830.
- ATP + D-Fructose <-> ADP + H+ + D-fructose-1-phosphate in the cytosol. ATP:D-fructose 1-phosphotransferase (EC 2.7.1.3), encoded by 1590_._236_._peg_._2106.
- ATP + D-fructose-1-phosphate <-> ADP + H+ + D-fructose-1,6-bisphosphate in the cytosol. ATP:D-fructose-1-phosphate 6-phosphotransferase (EC 2.7.1.56), encoded by 1590_._236_._peg_._830 or 1590_._236_._peg_._2648.
- D-fructose-1-phosphate <-> Glycerone-phosphate + D-Glyceraldehyde in the cytosol. D-Fructose 1-phosphate D-glyceraldehyde-3-phosphate-lyase (EC 4.1.2.13), encoded by 1590_._236_._peg_._183.
- L-Rhamnulose 1-phosphate <-> Glycerone-phosphate + L-Lactaldehyde in the cytosol. L-Rhamnulose-1-phosphate lactaldehyde-lyase (EC 4.1.2.19), encoded by 1590_._236_._peg_._2571 or (1590_._236_._peg_._1807 or 1590_._236_._peg_._2598).
- ATP + D-Glyceraldehyde <-> ADP + H+ + Glyceraldehyde3-phosphate in the cytosol. ATP:D-glyceraldehyde 3-phosphotransferase (EC 2.7.1.28), encoded by 1590_._236_._peg_._3009.
- L-Rhamnose <-> L-Rhamnulose in the cytosol. L-Rhamnose ketol-isomerase (EC 5.3.1.14), encoded by 1590_._236_._peg_._2570 or 1590_._236_._peg_._2570.
- ATP + L-Rhamnulose <-> ADP + H+ + L-Rhamnulose 1-phosphate in the cytosol. ATP:L-rhamnulose 1-phosphotransferase (EC 2.7.1.5), encoded by 1590_._236_._peg_._2568.

Genes: 1590_._236_._peg_._3009, 1590_._236_._peg_._830, 1590_._236_._peg_._2648, 1590_._236_._peg_._2568, 1590_._236_._peg_._496, 1590_._236_._peg_._2106, 1590_._236_._peg_._183, 1590_._236_._peg_._2570, 1590_._236_._peg_._2571, 1590_._236_._peg_._1807, 1590_._236_._peg_._2598